One subsystem of reduced_model_S15 (LewisLabUCSD/iCHO3K), a genome-scale metabolic model of an organism or community that the file does not name: 39 reactions and 42 genes.

1. ATP/AMP transport, peroxisomal
   atp c10h12n5o13p3 [cytosol] + amp c10h12n5o7p [peroxisome] <=> amp c10h12n5o7p [cytosol] + atp c10h12n5o13p3 [peroxisome]
   Genes: Slc25a17

2. EC 4.6.1.2 guanylate cyclase
   gtp c10h12n5o14p3 <=> diphosphate + 3',5'-cyclic gmp  (nucleus)
   Genes: LOC100755503 or LOC100760728 or (Gucy1a1 and Gucy1b1) or Npr1 or Npr2

3. 2-Deoxyadenosine 5-Diphosphate:Oxidized-Thioredoxin 2-Oxidoreductase
   h2o + oxidized thioredoxin + datp c10h12n5o12p3 => atp c10h12n5o13p3 + reduced thioredoxin  (cytosol)
   Genes: Rrm2b and Rrm1 and Rrm2

4. Adenosine 5-monophosphate phosphohydrolase (mitochondrial), EC 3.1.3.5
   h2o + amp c10h12n5o7p => phosphate + adenosine  (mitochondrion)
   Genes: Nt5c2 or Nt5c1a or Nt5c3a or Nt5c or Nt5e or Nt5c1b or Nt5m

5. 2',3'-Cyclic AMP 3'-nucleotidohydrolase (lysosomal)
   h2o + 2',3'-Cyclic AMP => H+ + 3'-amp(2-)  (lysosome)
   Genes: Cnp

6. 3'-nucleotidase (AMP), lysosome, EC 3.1.3.6
   h2o + 3'-amp(2-) => phosphate + adenosine  (lysosome)
   Genes: Acp2 or Acp3 or Acp6 or Acp5 or Acp4

7. Adenosine deaminase, EC 3.5.4.4
   H+ + h2o + adenosine => ammonium + inosine  (cytosol)
   Genes: Ada

8. purine-nucleoside phosphorylase (Inosine), EC 2.4.2.1, 2.4.2.15
   phosphate + inosine <=> alpha-d-ribose 1-phosphate + hypoxanthine  (cytosol)
   Genes: Pnp

9. purine-nucleoside phosphorylase (Deoxyinosine), EC 2.4.2.1, 2.4.2.4
   phosphate + deoxyinosine <=> 2-deoxy-d-ribose 1-phosphate + hypoxanthine  (cytosol)
   Genes: Pnp

10. purine-nucleoside phosphorylase (Deoxyadenosine), EC 2.4.2.1
   phosphate + deoxyadenosine <=> adenine + 2-deoxy-d-ribose 1-phosphate  (cytosol)
   Genes: Pnp

11. purine-nucleoside phosphorylase (Deoxyguanosine), EC 2.4.2.1, 2.4.2.4
   phosphate + deoxyguanosine <=> 2-deoxy-d-ribose 1-phosphate + guanine  (cytosol)
   Genes: Pnp

12. purine-nucleoside phosphorylase (Guanosine), EC 2.4.2.1, 2.4.2.15
   phosphate + guanosine <=> alpha-d-ribose 1-phosphate + guanine  (cytosol)
   Genes: Pnp

13. xanthine oxidase (hypoxanthine), EC 1.17.3.2
   h2o + o2 + hypoxanthine => hydrogen peroxide + xanthine  (cytosol)
   Genes: Xdh

14. xanthine dehydrogenase, EC 1.17.1.4
   h2o + NAD+ + xanthine => H+ + NADH + urate c5h4n4o3  (cytosol)
   Genes: Xdh

15. RE2888
   hydrogen peroxide + urate c5h4n4o3 <=> urea ch4n2o + alloxan  (cytosol)
   Genes: Tpo or Prdx6

16. xanthine  oxidase, EC 1.17.3.2
   h2o + o2 + xanthine => hydrogen peroxide + urate c5h4n4o3  (cytosol)
   Genes: Xdh

17. Adenosine deaminase, extracellular, EC 3.5.4.4
   H+ + h2o + adenosine => ammonium + inosine  (extracellular space)
   Genes: Ada

18. glutamine phosphoribosyldiphosphate amidotransferase, EC 2.4.2.14
   h2o + l-glutamine + 5-phospho-alpha-d-ribose 1-diphosphate => diphosphate + l-glutamate(1-) + 5-phospho-beta-d-ribosylamine  (cytosol)
   Genes: Ppat

19. phosphoribosylglycinamide synthase, EC 6.3.4.13
   atp c10h12n5o13p3 + glycine + 5-phospho-beta-d-ribosylamine => H+ + phosphate + adp c10h12n5o10p2 + n1-(5-phospho-d-ribosyl)glycinamide  (cytosol)
   Genes: Gart

20. phosphoribosylglycinamide formyltransferase, EC 2.1.2.2
   10-formyltetrahydrofolate + n1-(5-phospho-d-ribosyl)glycinamide => H+ + 5,6,7,8-tetrahydrofolate + n2-formyl-n1-(5-phospho-d-ribosyl)glycinamide  (cytosol)
   Genes: Gart

21. phosphoribosylformylglycinamidine synthase, EC 6.3.5.3
   atp c10h12n5o13p3 + h2o + l-glutamine + n2-formyl-n1-(5-phospho-d-ribosyl)glycinamide => H+ + l-glutamate(1-) + phosphate + adp c10h12n5o10p2 + 2-(formamido)-n1-(5-phospho-d-ribosyl)acetamidine  (cytosol)
   Genes: Pfas

22. 2-(Formamido)-N1-(5-phosphoribosyl)acetamidine cyclo-ligase (ADP-forming) Purine metabolism EC:6.3.3.1
   atp c10h12n5o13p3 + 2-(formamido)-n1-(5-phospho-d-ribosyl)acetamidine => 2 H+ + phosphate + adp c10h12n5o10p2 + 5-amino-1-(5-phospho-d-ribosyl)imidazole  (cytosol)
   Genes: Gart

23. phosphoribosylaminoimidazole carboxylase, EC 4.1.1.21
   co2 + 5-amino-1-(5-phospho-d-ribosyl)imidazole <=> H+ + 5-amino-1-(5-phospho-d-ribosyl)imidazole-4-carboxylate  (cytosol)
   Genes: Paics

24. phosphoribosylaminoimidazolesuccinocarboxamide synthase
   l-aspartate(1-) + atp c10h12n5o13p3 + 5-amino-1-(5-phospho-d-ribosyl)imidazole-4-carboxylate <=> H+ + phosphate + adp c10h12n5o10p2 + (s)-2-[5-amino-1-(5-phospho-d-ribosyl)imidazole-4-carboxamido]succinate  (cytosol)
   Genes: Paics

25. adenylosuccinate lyase
   (s)-2-[5-amino-1-(5-phospho-d-ribosyl)imidazole-4-carboxamido]succinate => fumarate + 5-amino-1-(5-phospho-d-ribosyl)imidazole-4-carboxamide  (cytosol)
   Genes: Adsl

26. phosphoribosylaminoimidazolecarboxamide formyltransferase, EC 2.1.2.3
   5-amino-1-(5-phospho-d-ribosyl)imidazole-4-carboxamide + 10-formyltetrahydrofolate <=> 5,6,7,8-tetrahydrofolate + 5-formamido-1-(5-phospho-d-ribosyl)imidazole-4-carboxamide  (cytosol)
   Genes: Atic

27. IMP cyclohydrolase, EC 2.1.2.3, 3.5.4.10
   5-formamido-1-(5-phospho-d-ribosyl)imidazole-4-carboxamide => h2o + imp c10h11n4o8p  (cytosol)
   Genes: Atic

28. 5'-nucleotidase (IMP), EC 3.1.3.5, 3.1.3.99
   h2o + imp c10h11n4o8p => phosphate + inosine  (cytosol)
   Genes: Nt5c2 or Nt5c1b or Nt5c1a or Nt5c3a or Nt5e

29. NADH:Guanosine-5-Phosphate Oxidoreductase (Deaminating)
   ammonium + NADP+ + imp c10h11n4o8p <=> 2 H+ + NADPH + gmp c10h12n5o8p  (cytosol)
   Genes: Gmpr2 or Gmpr

30. 5'-nucleotidase (dAMP), lysosome, EC 3.1.3.5, 3.1.3.89
   h2o + damp(2-) => phosphate + 2-deoxyadenosine  (lysosome)
   Genes: Acp2 or Acp3 or Acp6 or Acp5

31. 5'-nucleotidase (AMP), lysosome, EC 3.1.3.5
   h2o + amp c10h12n5o7p => phosphate + adenosine  (lysosome)
   Genes: Acp2 or Acp3 or Acp6 or Acp5

32. 5'-nucleotidase (dGMP), lysosomal, EC 3.1.3.5, 3.1.3.89
   h2o + DGMP => phosphate + deoxyguanosine  (lysosome)
   Genes: Acp2 or Acp3 or Acp6 or Acp5

33. 5'-nucleotidase (GMP), lysosome, EC 3.1.3.5
   h2o + gmp c10h12n5o8p => phosphate + guanosine  (lysosome)
   Genes: Acp2 or Acp3 or Acp6 or Acp5

34. Pyrophosphate phosphohydrolase EC:3.6.1.1
   h2o + diphosphate => H+ + 2 phosphate  (peroxisome)
   Genes: Ppa1 or Lhpp or LOC100756805

35. AMP:pyrophosphate phosphoribosyltransferase Purine metabolism EC:2.4.2.7, EC 2.4.2.8
   diphosphate + amp c10h12n5o7p <=> adenine + 5-phospho-alpha-d-ribose 1-diphosphate  (extracellular space)
   Genes: Hprt1 and Aprt

36. Guanosine 5-triphosphate pyrophosphohydrolase Purine metabolism EC:3.6.1.19
   h2o + gtp c10h12n5o14p3 => H+ + diphosphate + gmp c10h12n5o8p  (cytosol)
   Genes: Itpa

37. xanthine oxidase, EC 1.17.3.2
   h2o + o2 + hypoxanthine => hydrogen peroxide + xanthine  (peroxisome)
   Genes: Xdh

38. xanthine dehydrogenase, peroxisomal, EC 1.17.1.4
   h2o + NAD+ + xanthine => H+ + NADH + urate c5h4n4o3  (peroxisome)
   Genes: Xdh

39. xanthine oxidase,peroxisomal, EC 1.17.3.2
   h2o + o2 + xanthine => hydrogen peroxide + urate c5h4n4o3  (peroxisome)
   Genes: Xdh

Genes: Slc25a17, LOC100755503, LOC100760728, Gucy1a1, Gucy1b1, Npr1, Npr2, Rrm2b, Rrm1, Rrm2, Gart, Nt5c2, Nt5c1a, Nt5c3a, Nt5c, Nt5e, Nt5c1b, Nt5m, Cnp, Acp2, Acp3, Acp6, Acp5, Acp4, Ada, Adsl, Atic, Paics, Ppat, Pfas, Pnp, Ppa1, Lhpp, LOC100756805, Hprt1, Aprt, Itpa, Gmpr2, Gmpr, Tpo, Prdx6, Xdh

Subsystem: PURINE METABOLISM